Cardiolipin Biosynthesis CL(i-12:0/i-17:0/a-15:0/i-21:0)[rac] (SMP0455752)

Organism: Homo sapiens
Category: Metabolite Pathway / Metabolic

Reactions among these elements:
1. Dihydroxyacetone phosphate + NADH => Glycerol 3-phosphate + NAD; catalyst: Glycerol-3-phosphate dehydrogenase [NAD(+)], cytoplasmic (GPD1)
2. Isododecanoyl-CoA + Glycerol 3-phosphate => Coenzyme A + LysoPA(i-12:0/0:0); catalyst: Glycerol-3-phosphate acyltransferase (GPAM)
3. LysoPA(i-12:0/0:0) + Isoheptadecanoyl-CoA => PA(i-12:0/i-17:0) + Coenzyme A; catalyst: 1-Acyl-sn-glycerol-3-phosphate acyltransferase epsilon (AGPAT5)
4. Cytidine triphosphate + PA(i-12:0/i-17:0) => Pyrophosphate + CDP-DG(i-12:0/i-17:0); catalyst: Phosphatidate cytidylyltransferase 2 (CDS2)
5. CDP-DG(i-12:0/i-17:0) + Glycerol 3-phosphate => PGP(i-12:0/i-17:0) + Cytidine monophosphate; catalyst: CDP-diacylglycerol--glycerol-3-phosphate 3-phosphatidyltransferase, mitochondrial (PGS1)

Proteins:
Glycerol-3-phosphate dehydrogenase [NAD(+)], cytoplasmic (GPD1, P21695); 1-Acyl-sn-glycerol-3-phosphate acyltransferase epsilon (AGPAT5, Q9NUQ2); Phosphatidate cytidylyltransferase 2 (CDS2, O95674); CDP-diacylglycerol--glycerol-3-phosphate 3-phosphatidyltransferase, mitochondrial (PGS1, Q32NB8); Phosphatidylglycerophosphatase and protein-tyrosine phosphatase 1 (PTPMT1, Q8WUK0); Cardiolipin synthase (CRLS1, Q9UJA2); Glycerol-3-phosphate acyltransferase

Genes in the diagram:
GPAM

Metabolites:
CDP-DG(a-15:0/i-21:0); CDP-DG(i-12:0/i-17:0); Coenzyme A; Cytidine monophosphate; Cytidine triphosphate; Dihydroxyacetone phosphate; Glycerol 3-phosphate; Hydrogen Ion; Isododecanoyl-CoA; Isoheptadecanoyl-CoA; LysoPA(i-12:0/0:0); NAD; NADH; PA(i-12:0/i-17:0); PG(16:0/16:0); PGP(i-12:0/i-17:0); Phosphate; Pyrophosphate; Water

Summary:
Cardiolipin (CL) is an important component of the inner mitochondrial membrane where it constitutes about 20% of the total lipid composition. It is essential for the optimal function of numerous enzymes that are involved in mitochondrial energy metabolism (Wikipedia). Cardiolipin biosynthesis occurs mainly in the mitochondria, but there also exists an alternative synthesis route for CDP-diacylglycerol that takes place in the endoplasmic reticulum. This second route may supplement this pathway. All membrane-localized enzymes are coloured dark green in the image. First, dihydroxyacetone phosphate (or glycerone phosphate) from glycolysis is used by the cytosolic enzyme glycerol-3-phosphate dehydrogenase [NAD(+)] to synthesize sn-glycerol 3-phosphate. Second, the mitochondrial outer membrane enzyme glycerol-3-phosphate acyltransferase esterifies an acyl-group to the sn-1 position of sn-glycerol 3-phosphate to form 1-acyl-sn-glycerol 3-phosphate (lysophosphatidic acid or LPA). Third, the enzyme 1-acyl-sn-glycerol-3-phosphate acyltransferase converts LPA into phosphatidic acid (PA or 1,2-diacyl-sn-glycerol 3-phosphate) by esterifying an acyl-group to the sn-2 position of the glycerol backbone. PA is then transferred to the inner mitochondrial membrane to continue cardiolipin synthesis. Fourth, magnesium-dependent phosphatidate cytidylyltransferase catalyzes the conversion of PA into CDP-diacylglycerol. Fifth, CDP-diacylglycerol--glycerol-3-phosphate 3-phosphatidyltransferase synthesizes phosphatidylglycerophosphate (PGP). Sixth, phosphatidylglycerophosphatase and protein-tyrosine phosphatase dephosphorylates PGP to form phosphatidylglycerol (PG). Last, cardiolipin synthase catalyzes the synthesis of cardiolipin by transferring a phosphatidyl group from a second CDP-diacylglycerol to PG. It requires a divalent metal cation cofactor.

References:
PMID 16678169, PMID 21173190, PMID 22409430, PMID 18238778, PMID 24549054, PMID 7772607, PMID 14702039, PMID 17974005